glycolate and glyoxylate degradation III in an organism or community that the file does not name
Subsystem of GCA_051201525.1 (dienerlab/2026_strain_course), a genome-scale metabolic model of an organism or community that the file does not name. It holds 3 reactions.

reaction | equation | compartment | EC | gene rule | PMID
Glycolate oxidase | Ubiquinone-8 + Glycolate -> Glyoxalate + Ubiquinol-8 | cytosol | 1.1.99.14 | - | -
Glycolate:(FAD) 2-oxidoreductase | H+ + FAD + Glycolate -> Glyoxalate + FADH2 | cytosol | 1.1.99.14 | - | -
Glycolate dehydrogenase (NAD) | NAD + Glycolate -> H+ + Glyoxalate + NADH | cytosol | 1.1.99.14 | - | -